One subsystem of Pseudomonas_aeruginosa_RSW15_SEED_model (liaochen1988/Source_code_for_Pseudomonas_Metabolomics_Paper), a genome-scale metabolic model of Pseudomonas aeruginosa: 6 reactions and 5 genes.
The model file names no subsystems; reactions are grouped by the subsystem or pathway that their identifiers have in BiGG, VMH, KEGG or MetaCyc, so a group may be only a fragment of its pathway.

reaction | equation | compartment | EC | gene rule | PMID
catechol:oxygen 1,2-oxidoreductase | O2 + 3,4,6-Trichlorocatechol <=> 2 H+ + 2,3,5-Trichloro-cis,cis-muconate | cytosol_0 | 1.13.11.1 | fig|287.6645.peg.3026 | -
cis 2 Chloro 4 carboxymethylenebut 2 en 1 4 olide cis trans isomerase | cis-2-Chlorodienelactone <=> trans-2-Chlorodienelactone | cytosol_0 | 5.2.1.10 | fig|287.6645.peg.3060 or fig|287.6645.peg.3605 | -
2,4-dichlorophenol,NADPH:oxygen oxidoreductase(6-hydroxylating) | NADPH + O2 + H+ + 2,4-Dichlorophenol <=> H2O + NADP + 3,5-Dichlorocatechol | cytosol_0 | 1.14.13.20 | fig|287.6645.peg.3511 or fig|287.6645.peg.4105 | -
4 chlorophenol NADPH oxygen oxidoreductase 6 hydroxylating | NADPH + O2 + H+ + p-Chlorophenol <=> H2O + NADP + 4-Chlorocatechol | cytosol_0 | 1.14.13.-, 1.14.13.20, 1.14.13.7 | fig|287.6645.peg.3511 or fig|287.6645.peg.4105 | -
rxn02969 | O2 + 4-Chlorocatechol <=> 2 H+ + 3-Chloro-cis,cis-muconate | cytosol_0 | 1.13.11.1 | fig|287.6645.peg.3026 | -
catechol:oxygen 1,2-oxidoreductase | O2 + 3-Chlorocatechol <=> 2 H+ + 2-Chloro-cis,cis-muconate | cytosol_0 | 1.13.11.1 | fig|287.6645.peg.3026 | -

Subsystem: Chlorocyclohexane and chlorobenzene degradation